AGORA2 Escherichia coli P0304816 1: Tryptophan metabolism
Organism: Escherichia coli P0304816 1
11 reactions and 12 genes.

reaction | equation | compartment | EC | gene rule | PMID
Acetyl Coenzyme A C-Acetyltransferase | 2 Acetyl-CoA <=> Acetoacetyl-CoA + CoA | cytosol | 2.3.1.9 | (ECP03048161_RS02570 or ECP03048161_RS10480) or (ECP03048161_RS10480 or ECP03048161_RS07590 or ECP03048161_RS02570) | -
anthranilate synthase | chorismate + L-glutamine => anthranilate + L-glutamate + H+ + Pyruvate | cytosol | 4.1.3.27 | 1116177.3.1588_1.peg | -
anthranilate phosphoribosyltransferase | anthranilate + 5-Phospho-alpha-D-ribose 1-diphosphate => Diphosphate + N-(5-Phospho-D-ribosyl)anthranilate | cytosol | 2.4.2.18 | 1116177.3.1587_5.peg | -
phosphoribosylanthranilate isomerase | N-(5-Phospho-D-ribosyl)anthranilate <=> 1-(2-Carboxyphenylamino)-1-deoxy-D-ribulose 5-phosphate | cytosol | 5.3.1.24 | 1116177.3.1586_9_6.peg | -
indole-3-glycerol-phosphate synthase | 1-(2-Carboxyphenylamino)-1-deoxy-D-ribulose 5-phosphate + H+ => C-(3-Indolyl)-glycerol 3-phosphate + CO2 + H2O | cytosol | 4.1.1.48 | 1116177.3.1586_9_6.peg | -
tryptophan synthase (indoleglycerol phosphate) | C-(3-Indolyl)-glycerol 3-phosphate + L-serine => Glyceraldehyde 3-phosphate + H2O + L-tryptophan | cytosol | 4.2.1.20 | 1116177.3.1584_10.peg or 1116177.3.1585_11.peg | -
(1S,2R)-1-C-(indol-3-yl)glycerol 3-phosphate | C-(3-Indolyl)-glycerol 3-phosphate <=> Glyceraldehyde 3-phosphate + Indole | cytosol | 4.2.1.20 | ECP03048161_RS17545 and ECP03048161_RS17550 | -
tryptophan synthase (indole) | Indole + L-serine => H2O + L-tryptophan | cytosol | 4.2.1.122, 4.2.1.20 | ECP03048161_RS17545 and ECP03048161_RS17550 | -
Tryptophan 2-monooxygenase | O2 + L-tryptophan => CO2 + H2O + Indole-3-acetamide | cytosol | 1.13.12.3 | - | -
Tryptophanase (L-tryptophan) irreversible | H2O + L-tryptophan => Indole + Ammonium + Pyruvate | cytosol | - | - | -
anthranilate synthase 2 | chorismate + Ammonium => anthranilate + H2O + H+ + Pyruvate | cytosol | 4.1.3.27 | ECP03048161_RS17530 and ECP03048161_RS17535 | -